Male whole body metabolic reconstruction, Harvetta. (Digital-Metabolic-Twin-Centre/gpuGEM): Transport, biofluid (part 4 of 78)
Organism: Homo sapiens
19248 reactions and 3 genes.

797. Exchange of D-Glucosamine (from[e] toblood) (Adipocytes_EX_gam(e)_[bc])
   Glucosamine [extracellular space] <=> Glucosamine [bc]

798. Exchange of D-Glucosamine (from[e] toblood) (Heart_EX_gam(e)_[bc])
   Glucosamine [extracellular space] <=> Glucosamine [bc]

799. Exchange of D-Glucosamine (from[e] toblood) (RBC_EX_gam(e)_[bc])
   Glucosamine [extracellular space] <=> Glucosamine [bc]

800. Glucosamine Transport (Uniport)Glucoamylase, Extracellular (Glygn5 -> Malt) (BBB) (BBB_GAM[CSF]upt)
   Glucosamine [bc] => Glucosamine [csf]

801. Exchange of D-Glucosamine (from[e] tocerebrospinal fluid) (Brain_EX_gam(e)_[csf])
   Glucosamine [extracellular space] <=> Glucosamine [csf]

802. Glucosamine Transport (Uniport)Glucoamylase, Extracellular (Glygn5 -> Malt) (BBB) (BBB_GAM[CSF]exp)
   Glucosamine [csf] => Glucosamine [bc]

803. Exchange of D-Glucosamine (from[e] toblood) (Pthyroidgland_EX_gam(e)_[bc])
   Glucosamine [extracellular space] <=> Glucosamine [bc]

804. L-Glutamine exchange (frombloodto[e] (sIEC_EX_gln_L(e)_[bc])
   L-Glutamine [extracellular space] => L-Glutamine [bc] Closed in the default model.

805. Exchange of L-Glutamine (from[e] toblood) (Liver_EX_gln_L(e)_[bc])
   L-Glutamine [extracellular space] <=> L-Glutamine [bc]

806. Exchange of L-Glutamine (frombloodto[e] (Gall_EX_gln_L(e)_[bc])
   L-Glutamine [bc] => L-Glutamine [extracellular space]

807. Exchange of L-Glutamine (frombloodto[e] (Pancreas_EX_gln_L(e)_[bc])
   L-Glutamine [bc] => L-Glutamine [extracellular space]

808. Exchange of L-Glutamine (frombloodto[e] (Kidney_EX_gln_L(e)_[bc])
   L-Glutamine [bc] => L-Glutamine [extracellular space]

809. Exchange of L-Glutamine (from[e] toblood) (Kidney_EX_gln_L(e)_[u])
   L-Glutamine [extracellular space] => L-Glutamine [compartment u]

810. Exchange of L-Glutamine (from[e] toblood) (Spleen_EX_gln_L(e)_[bc])
   L-Glutamine [extracellular space] <=> L-Glutamine [bc]

811. Exchange of L-Glutamine (from[e] toblood) (Lung_EX_gln_L(e)_[bc])
   L-Glutamine [extracellular space] <=> L-Glutamine [bc]

812. Exchange of L-Glutamine (from[e] toblood) (Muscle_EX_gln_L(e)_[bc])
   L-Glutamine [extracellular space] <=> L-Glutamine [bc]

813. Exchange of L-Glutamine (from[e] toblood) (Skin_EX_gln_L(e)_[bc])
   L-Glutamine [extracellular space] <=> L-Glutamine [bc]

814. Exchange of L-Glutamine (from[e] toblood) (Adipocytes_EX_gln_L(e)_[bc])
   L-Glutamine [extracellular space] <=> L-Glutamine [bc]

815. Exchange of L-Glutamine (from[e] toblood) (Retina_EX_gln_L(e)_[bc])
   L-Glutamine [extracellular space] <=> L-Glutamine [bc]

816. Exchange of L-Glutamine (from[e] toblood) (Heart_EX_gln_L(e)_[bc])
   L-Glutamine [extracellular space] <=> L-Glutamine [bc]

817. Exchange of L-Glutamine (from[e] toblood) (Agland_EX_gln_L(e)_[bc])
   L-Glutamine [extracellular space] <=> L-Glutamine [bc]

818. Exchange of L-Glutamine (from[e] toblood) (Urinarybladder_EX_gln_L(e)_[bc])
   L-Glutamine [extracellular space] <=> L-Glutamine [bc]

819. Exchange of L-Glutamine (from[e] toblood) (Thyroidgland_EX_gln_L(e)_[bc])
   L-Glutamine [extracellular space] <=> L-Glutamine [bc]

820. Exchange of L-Glutamine (from[e] toblood) (Pthyroidgland_EX_gln_L(e)_[bc])
   L-Glutamine [extracellular space] <=> L-Glutamine [bc]

821. Exchange of L-Glutamine (from[e] toblood) (Stomach_EX_gln_L(e)_[bc])
   L-Glutamine [extracellular space] <=> L-Glutamine [bc]

822. Exchange of L-Glutamine (from[e] toblood) (Ovary_EX_gln_L(e)_[bc])
   L-Glutamine [extracellular space] <=> L-Glutamine [bc]

823. Exchange of L-Glutamine (from[e] toblood) (Uterus_EX_gln_L(e)_[bc])
   L-Glutamine [extracellular space] <=> L-Glutamine [bc]

824. Exchange of L-Glutamine (from[e] toblood) (Breast_EX_gln_L(e)_[bc])
   L-Glutamine [extracellular space] <=> L-Glutamine [bc]

825. Exchange of L-Glutamine (from[e] toblood) (Cervix_EX_gln_L(e)_[bc])
   L-Glutamine [extracellular space] <=> L-Glutamine [bc]

826. Exchange of L-Glutamine (from[e] toblood) (Bcells_EX_gln_L(e)_[bc])
   L-Glutamine [extracellular space] <=> L-Glutamine [bc]

827. Exchange of L-Glutamine (from[e] toblood) (CD4Tcells_EX_gln_L(e)_[bc])
   L-Glutamine [extracellular space] <=> L-Glutamine [bc]

828. Exchange of L-Glutamine (from[e] toblood) (Nkcells_EX_gln_L(e)_[bc])
   L-Glutamine [extracellular space] <=> L-Glutamine [bc]

829. Exchange of L-Glutamine (from[e] toblood) (Monocyte_EX_gln_L(e)_[bc])
   L-Glutamine [extracellular space] <=> L-Glutamine [bc]

830. Exchange of L-Glutamine (from[e] toblood) (Platelet_EX_gln_L(e)_[bc])
   L-Glutamine [extracellular space] <=> L-Glutamine [bc]

831. Exchange of L-Glutamine (from[e] toblood) (RBC_EX_gln_L(e)_[bc])
   L-Glutamine [extracellular space] <=> L-Glutamine [bc]

832. BBB_GLN_L[CSF]upt
   L-Glutamine [bc] => L-Glutamine [csf]

833. Exchange of L-Glutamine (from[e] tocerebrospinal fluid) (Brain_EX_gln_L(e)_[csf])
   L-Glutamine [extracellular space] <=> L-Glutamine [csf]

834. Export ofgln_L[csf] from CSF to blood via lyymph (BBB_GLN_L[CSF]exp)
   L-Glutamine [csf] => L-Glutamine [bc]

835. Colon_EX_gln_L(e)_[bc]
   L-Glutamine [bc] => L-Glutamine [extracellular space]

836. Scord_EX_gln_L(e)_[csf]
   L-Glutamine [extracellular space] <=> L-Glutamine [csf]

837. L-Glutamate exchange (frombloodto[e] (sIEC_EX_glu_L(e)_[bc])
   L-Glutamic acid [extracellular space] => L-Glutamic acid [bc] Closed in the default model.

838. Exchange of L-Glutamate (from[e] toblood) (Liver_EX_glu_L(e)_[bc])
   L-Glutamic acid [extracellular space] <=> L-Glutamic acid [bc]

839. Exchange of L-Glutamate (frombloodto[e] (Gall_EX_glu_L(e)_[bc])
   L-Glutamic acid [bc] => L-Glutamic acid [extracellular space]

840. Exchange of L-Glutamate (frombloodto[e] (Pancreas_EX_glu_L(e)_[bc])
   L-Glutamic acid [bc] => L-Glutamic acid [extracellular space]

841. Exchange of L-Glutamate (frombloodto[e] (Kidney_EX_glu_L(e)_[bc])
   L-Glutamic acid [bc] => L-Glutamic acid [extracellular space]

842. Exchange of L-Glutamate (from[e] toblood) (Kidney_EX_glu_L(e)_[u])
   L-Glutamic acid [extracellular space] => L-Glutamic acid [compartment u]

843. Exchange of L-Glutamate (from[e] toblood) (Lung_EX_glu_L(e)_[bc])
   L-Glutamic acid [extracellular space] <=> L-Glutamic acid [bc]

844. Exchange of L-Glutamate (from[e] toblood) (Muscle_EX_glu_L(e)_[bc])
   L-Glutamic acid [extracellular space] <=> L-Glutamic acid [bc]

845. Exchange of L-Glutamate (from[e] toblood) (Skin_EX_glu_L(e)_[bc])
   L-Glutamic acid [extracellular space] <=> L-Glutamic acid [bc]

846. Exchange of L-Glutamate (from[e] toblood) (Adipocytes_EX_glu_L(e)_[bc])
   L-Glutamic acid [extracellular space] <=> L-Glutamic acid [bc]

847. Exchange of L-Glutamate (from[e] toblood) (Retina_EX_glu_L(e)_[bc])
   L-Glutamic acid [extracellular space] <=> L-Glutamic acid [bc]

848. Exchange of L-Glutamate (from[e] toblood) (Heart_EX_glu_L(e)_[bc])
   L-Glutamic acid [extracellular space] <=> L-Glutamic acid [bc]

849. Exchange of L-Glutamate (from[e] toblood) (Urinarybladder_EX_glu_L(e)_[bc])
   L-Glutamic acid [extracellular space] <=> L-Glutamic acid [bc]

850. Exchange of L-Glutamate (from[e] toblood) (Pthyroidgland_EX_glu_L(e)_[bc])
   L-Glutamic acid [extracellular space] <=> L-Glutamic acid [bc]

851. Exchange of L-Glutamate (from[e] toblood) (Stomach_EX_glu_L(e)_[bc])
   L-Glutamic acid [extracellular space] <=> L-Glutamic acid [bc]

852. Exchange of L-Glutamate (from[e] toblood) (Breast_EX_glu_L(e)_[bc])
   L-Glutamic acid [extracellular space] <=> L-Glutamic acid [bc]

853. Exchange of L-Glutamate (from[e] toblood) (Cervix_EX_glu_L(e)_[bc])
   L-Glutamic acid [extracellular space] <=> L-Glutamic acid [bc]

854. Exchange of L-Glutamate (from[e] toblood) (Bcells_EX_glu_L(e)_[bc])
   L-Glutamic acid [extracellular space] <=> L-Glutamic acid [bc]

855. Exchange of L-Glutamate (from[e] toblood) (CD4Tcells_EX_glu_L(e)_[bc])
   L-Glutamic acid [extracellular space] <=> L-Glutamic acid [bc]

856. Exchange of L-Glutamate (from[e] toblood) (Nkcells_EX_glu_L(e)_[bc])
   L-Glutamic acid [extracellular space] <=> L-Glutamic acid [bc]

857. Exchange of L-Glutamate (from[e] toblood) (Monocyte_EX_glu_L(e)_[bc])
   L-Glutamic acid [extracellular space] <=> L-Glutamic acid [bc]

858. Exchange of L-Glutamate (from[e] toblood) (RBC_EX_glu_L(e)_[bc])
   L-Glutamic acid [extracellular space] <=> L-Glutamic acid [bc]

859. BBB_GLU_L[CSF]upt
   L-Glutamic acid [bc] => L-Glutamic acid [csf]

860. Exchange of L-Glutamate (from[e] tocerebrospinal fluid) (Brain_EX_glu_L(e)_[csf])
   L-Glutamic acid [extracellular space] <=> L-Glutamic acid [csf]

861. Export ofglu_L[csf] from CSF to blood via lyymph (BBB_GLU_L[CSF]exp)
   L-Glutamic acid [csf] => L-Glutamic acid [bc]

862. Colon_EX_glu_L(e)_[bc]
   L-Glutamic acid [bc] => L-Glutamic acid [extracellular space]

863. Spleen_EX_glu_L(e)_[bc]
   L-Glutamic acid [bc] => L-Glutamic acid [extracellular space]

864. Agland_EX_glu_L(e)_[bc]
   L-Glutamic acid [extracellular space] <=> L-Glutamic acid [bc]

865. Thyroidgland_EX_glu_L(e)_[bc]
   L-Glutamic acid [extracellular space] <=> L-Glutamic acid [bc]

866. Uterus_EX_glu_L(e)_[bc]
   L-Glutamic acid [extracellular space] <=> L-Glutamic acid [bc]

867. Ovary_EX_glu_L(e)_[bc]
   L-Glutamic acid [extracellular space] <=> L-Glutamic acid [bc]

868. Platelet_EX_glu_L(e)_[bc]
   L-Glutamic acid [extracellular space] <=> L-Glutamic acid [bc]

869. Scord_EX_glu_L(e)_[csf]
   L-Glutamic acid [extracellular space] <=> L-Glutamic acid [csf]

870. Glycine exchange (frombloodto[e] (sIEC_EX_gly(e)_[bc])
   Glycine [extracellular space] => Glycine [bc] Closed in the default model.

871. Exchange of Glycine (from[e] toblood) (Liver_EX_gly(e)_[bc])
   Glycine [extracellular space] <=> Glycine [bc]

872. Exchange of Glycine (frombloodto[e] (Pancreas_EX_gly(e)_[bc])
   Glycine [bc] => Glycine [extracellular space]

873. Exchange of Glycine (frombloodto[e] (Kidney_EX_gly(e)_[bc])
   Glycine [bc] => Glycine [extracellular space]

874. Exchange of Glycine (from[e] toblood) (Kidney_EX_gly(e)_[u])
   Glycine [extracellular space] => Glycine [compartment u]

875. Exchange of Glycine (from[e] toblood) (Spleen_EX_gly(e)_[bc])
   Glycine [extracellular space] <=> Glycine [bc]

876. Glycine Amidinotransferase, CytosolicGlycine C-AcetyltransferaseBetaine Transport (Sodium Symport) (2:1)Glycine Betaine Transport via Diffusion (Mitochondria to Cytosol)Glycerol-3-Phosphate ShuttleGlycerate KinaseGlycolate Dehydrogenase (NADP)Glycolate Dehydrogenase (NADP), MitochondrialTransport of Glycolate  into PeroxisomeSecretion of L-GlycerateTransport of GlycerolGlycolate Oxidase, PeroxisomeGlycerol KinaseGlycine Oxidase, PerixosomalHydroxyacylglutathione Hydrolase, MitochondrialTransport of Glycine  via Sodium SymportTransport of Glycine   via Sodium And Chloride Symport (2:1:1), ReversibleTransport of Glycine, Passive, MitochondrialTransport of Glycine, Passive, PeroxisomalSecretion of Glycine  via Secretory Vesicle (ATP Driven)Glycine Reversible Transport via Sodium And Chloride Symport (3:1:1)Hydrolysis of Glycylycine for UptakeTransport of Glycyl-Glycine by the Apical Pept1 Amino Acid TransportersTransport of Glycylphenylalanine by the Apical Pept1 Amino Acid TransportersTransport of Glycylproline by the Apical Pept1 Amino Acid TransportersHydrolysis of Glycylsarcosine for UptakeTransport of Glycylsarcosine by the Apical Pept1 Amino Acid TransportersTransport of Glycine with Symport of Sodium And Antiport of Proton by Snat5 TransporterGlycerophosphate Shuttle for Trasnfer of Reducing EquivalentsDifussion of Glycerol Accross the Brush Border MembraneTransport of GlyceraldehydeTransport of Glycerophosphoric AcidGlycine Transport by B0At3Formation of Glycerol-3-PhosphateAcetylation of GlycineTransport of D-Glycerate, DiffusionTransport of Glycerol-2-PhosphateDiffusion of GlycolateGlycine-N-AcetyltransferaseTransport of GlycylprolineTransport of GlyHisAsn, ExtracellularTransport of GlyHisLys, ExtracellularTransport of GlyLysCys, ExtracellularTransport of GlyLysPhe, ExtracellularTransport of GlytyrLys, ExtracellularTransport of GlyValHis, ExtracellularMetabolism (Formation/Degradation) of GlyHisAsnMetabolism (Formation/Degradation) of GlyHisLysMetabolism (Formation/Degradation) of GlyLysCysMetabolism (Formation/Degradation) of GlyLysPheMetabolism (Formation/Degradation) of GlytyrLysMetabolism (Formation/Degradation) of GlyValHisTransport of Glycolate, MitochondrialHydrolysis of GlycylleucineTransport of Glycylleucine by the Apical Pept1 Amino Acid TransportersHydrolysis of GlycylphenylalanineHydrolysis of ProlylglycineGlycine Reversible Transport via Proton SymportGlycerol KinaseHydroxyacylglutathione Hydrolase (BBB) (BBB_GLY[CSF]upt)
   Glycine [bc] => Glycine [csf]

877. Brain_EX_gly(e)_[csf]
   Glycine [extracellular space] <=> Glycine [csf]

878. Scord_EX_gly(e)_[csf]
   Glycine [extracellular space] <=> Glycine [csf]

879. Glycine Amidinotransferase, CytosolicGlycine C-AcetyltransferaseBetaine Transport (Sodium Symport) (2:1)Glycine Betaine Transport via Diffusion (Mitochondria to Cytosol)Glycerol-3-Phosphate ShuttleGlycerate KinaseGlycolate Dehydrogenase (NADP)Glycolate Dehydrogenase (NADP), MitochondrialTransport of Glycolate  into PeroxisomeSecretion of L-GlycerateTransport of GlycerolGlycolate Oxidase, PeroxisomeGlycerol KinaseGlycine Oxidase, PerixosomalHydroxyacylglutathione Hydrolase, MitochondrialTransport of Glycine  via Sodium SymportTransport of Glycine   via Sodium And Chloride Symport (2:1:1), ReversibleTransport of Glycine, Passive, MitochondrialTransport of Glycine, Passive, PeroxisomalSecretion of Glycine  via Secretory Vesicle (ATP Driven)Glycine Reversible Transport via Sodium And Chloride Symport (3:1:1)Hydrolysis of Glycylycine for UptakeTransport of Glycyl-Glycine by the Apical Pept1 Amino Acid TransportersTransport of Glycylphenylalanine by the Apical Pept1 Amino Acid TransportersTransport of Glycylproline by the Apical Pept1 Amino Acid TransportersHydrolysis of Glycylsarcosine for UptakeTransport of Glycylsarcosine by the Apical Pept1 Amino Acid TransportersTransport of Glycine with Symport of Sodium And Antiport of Proton by Snat5 TransporterGlycerophosphate Shuttle for Trasnfer of Reducing EquivalentsDifussion of Glycerol Accross the Brush Border MembraneTransport of GlyceraldehydeTransport of Glycerophosphoric AcidGlycine Transport by B0At3Formation of Glycerol-3-PhosphateAcetylation of GlycineTransport of D-Glycerate, DiffusionTransport of Glycerol-2-PhosphateDiffusion of GlycolateGlycine-N-AcetyltransferaseTransport of GlycylprolineTransport of GlyHisAsn, ExtracellularTransport of GlyHisLys, ExtracellularTransport of GlyLysCys, ExtracellularTransport of GlyLysPhe, ExtracellularTransport of GlytyrLys, ExtracellularTransport of GlyValHis, ExtracellularMetabolism (Formation/Degradation) of GlyHisAsnMetabolism (Formation/Degradation) of GlyHisLysMetabolism (Formation/Degradation) of GlyLysCysMetabolism (Formation/Degradation) of GlyLysPheMetabolism (Formation/Degradation) of GlytyrLysMetabolism (Formation/Degradation) of GlyValHisTransport of Glycolate, MitochondrialHydrolysis of GlycylleucineTransport of Glycylleucine by the Apical Pept1 Amino Acid TransportersHydrolysis of GlycylphenylalanineHydrolysis of ProlylglycineGlycine Reversible Transport via Proton SymportGlycerol KinaseHydroxyacylglutathione Hydrolase (BBB) (BBB_GLY[CSF]exp)
   Glycine [csf] => Glycine [bc]

880. Exchange of Glycine (from[e] toblood) (Muscle_EX_gly(e)_[bc])
   Glycine [extracellular space] <=> Glycine [bc]

881. Exchange of Glycine (from[e] toblood) (Retina_EX_gly(e)_[bc])
   Glycine [extracellular space] <=> Glycine [bc]

882. Exchange of Glycine (from[e] toblood) (Heart_EX_gly(e)_[bc])
   Glycine [extracellular space] <=> Glycine [bc]

883. Exchange of Glycine (from[e] toblood) (Urinarybladder_EX_gly(e)_[bc])
   Glycine [extracellular space] <=> Glycine [bc]

884. Exchange of Glycine (from[e] toblood) (Thyroidgland_EX_gly(e)_[bc])
   Glycine [extracellular space] <=> Glycine [bc]

885. Exchange of Glycine (from[e] toblood) (Pthyroidgland_EX_gly(e)_[bc])
   Glycine [extracellular space] <=> Glycine [bc]

886. Exchange of Glycine (from[e] toblood) (Stomach_EX_gly(e)_[bc])
   Glycine [extracellular space] <=> Glycine [bc]

887. Exchange of Glycine (from[e] toblood) (Ovary_EX_gly(e)_[bc])
   Glycine [extracellular space] <=> Glycine [bc]

888. Exchange of Glycine (from[e] toblood) (Breast_EX_gly(e)_[bc])
   Glycine [extracellular space] <=> Glycine [bc]

889. Exchange of Glycine (from[e] toblood) (Cervix_EX_gly(e)_[bc])
   Glycine [extracellular space] <=> Glycine [bc]

890. Exchange of Glycine (from[e] toblood) (Bcells_EX_gly(e)_[bc])
   Glycine [extracellular space] <=> Glycine [bc]

891. Exchange of Glycine (from[e] toblood) (Nkcells_EX_gly(e)_[bc])
   Glycine [extracellular space] <=> Glycine [bc]

892. Exchange of Glycine (from[e] toblood) (Platelet_EX_gly(e)_[bc])
   Glycine [extracellular space] <=> Glycine [bc]

893. Exchange of Glycine (from[e] toblood) (RBC_EX_gly(e)_[bc])
   Glycine [extracellular space] <=> Glycine [bc]

894. Exchange of Glycine (from[e] toblood) (Lung_EX_gly(e)_[bc])
   Glycine [extracellular space] <=> Glycine [bc]

895. Exchange of Glycine (from[e] toblood) (Adipocytes_EX_gly(e)_[bc])
   Glycine [extracellular space] <=> Glycine [bc]

896. Exchange of Glycine (from[e] toblood) (Agland_EX_gly(e)_[bc])
   Glycine [extracellular space] <=> Glycine [bc]

897. Exchange of Glycine (from[e] toblood) (Uterus_EX_gly(e)_[bc])
   Glycine [extracellular space] <=> Glycine [bc]

898. Exchange of Glycine (from[e] toblood) (CD4Tcells_EX_gly(e)_[bc])
   Glycine [extracellular space] <=> Glycine [bc]

899. Colon_EX_gly(e)_[bc]
   Glycine [bc] => Glycine [extracellular space]

900. Gall_EX_gly(e)_[bc]
   Glycine [bc] => Glycine [extracellular space]

901. Skin_EX_gly(e)_[bc]
   Glycine [extracellular space] <=> Glycine [bc]

902. Monocyte_EX_gly(e)_[bc]
   Glycine [extracellular space] <=> Glycine [bc]

903. Guanosine exchange (frombloodto[e] (sIEC_EX_gsn(e)_[bc])
   Guanosine [extracellular space] => Guanosine [bc] Closed in the default model.

904. Exchange of Guanosine (frombloodto[e] (Colon_EX_gsn(e)_[bc])
   Guanosine [bc] => Guanosine [extracellular space]

905. Exchange of Guanosine (frombloodto[e] (Gall_EX_gsn(e)_[bc])
   Guanosine [bc] => Guanosine [extracellular space]

906. Exchange of Guanosine (frombloodto[e] (Pancreas_EX_gsn(e)_[bc])
   Guanosine [bc] => Guanosine [extracellular space]

907. Exchange of Guanosine (frombloodto[e] (Kidney_EX_gsn(e)_[bc])
   Guanosine [bc] => Guanosine [extracellular space]

908. Exchange of Guanosine (from[e] toblood) (Kidney_EX_gsn(e)_[u])
   Guanosine [extracellular space] => Guanosine [compartment u]

909. Exchange of Guanosine (from[e] toblood) (Lung_EX_gsn(e)_[bc])
   Guanosine [extracellular space] <=> Guanosine [bc]

910. Exchange of Guanosine (from[e] toblood) (Muscle_EX_gsn(e)_[bc])
   Guanosine [extracellular space] <=> Guanosine [bc]

911. Exchange of Guanosine (from[e] toblood) (Skin_EX_gsn(e)_[bc])
   Guanosine [extracellular space] <=> Guanosine [bc]

912. Exchange of Guanosine (from[e] toblood) (Heart_EX_gsn(e)_[bc])
   Guanosine [extracellular space] <=> Guanosine [bc]

913. Exchange of Guanosine (from[e] toblood) (Stomach_EX_gsn(e)_[bc])
   Guanosine [extracellular space] <=> Guanosine [bc]

914. Exchange of Guanosine (from[e] toblood) (Cervix_EX_gsn(e)_[bc])
   Guanosine [extracellular space] <=> Guanosine [bc]

915. Liver_EX_gsn(e)_[bc]
   Guanosine [extracellular space] <=> Guanosine [bc]

916. H+ exchange (frombloodto[e] (sIEC_EX_h(e)_[bc])
   Hydrogen Ion [extracellular space] => Hydrogen Ion [bc] Closed in the default model.

917. Exchange of Proton (from[e] toblood) (Spleen_EX_h(e)_[bc])
   Hydrogen Ion [extracellular space] <=> Hydrogen Ion [bc]

918. Carboxylic Acid DissociationHydrogen Peroxide Synthesis (NADPH Dependent)Hydrogen Peroxide Transport via DiffusionHydrogen Peroxide Lysosomal Transport via DiffusionHydrogen Peroxide Mitochondrial TransportHydrogen Peroxide Nuclear TransportHydrogen Peroxide Peroxisomal Transport via DiffusionH2O Endoplasmic Reticulum TransportH2O Transport, Golgi ApparatusH2O Transport, LysosomalH2O Transport, MitochondrialH2O Transport, NuclearH2O Transport, Peroxisomal3-Hydroxyacyl Coenzyme A Dehydrogenase (Acetoacetyl Coenzyme A), Mitochondrial3-Hydroxyacyl Coenzyme A Dehydrogenase (Acetoacetyl Coenzyme A), Peroxisomal3-Hydroxyacyl Coenzyme A Dehydrogenase (2-Methylacetoacetyl Coenzyme A), MitochondrialHyaluronan SynthaseHyaluronan SynthaseHyaluronan Transport, Extracellular to LysosomeHydroxybenzoate DecaprenyltransferaseBicarbonate Transport (Cl-/Hco3- Exchange)Palmitate Er ExportFatty Acid Transport via DiffusionFatty Acid Transport via DiffusionTransport of Trans-Hexadec-2-Enoyl Coenzyme AHydroxylated Estrogen Derivative TransportHydroxylated Estrogen Derivative TransportHexokinase (D-Glucosamine:ATP)Hexokinase (D-Mannose:ATP)Fatty Acid Intracellular TransportFatty Acid Transport via DiffusionHomogentisate:Oxygen 1, 2-Oxidoreductase (Decyclizing)3-Hydroxyisobutyrate Dehydrogenase, MitochondrialHistidine DecarboxylaseL-Histidine Transport in via Sodium SymportHistaminaseHistamine UniportHistamine Secretion via Secretory Vesicle (ATP Driven)L-Histidine Transport via Diffusion (Extracellular to Cytosol)Histidine Transport (Na, H Coupled)H+/K+ Gastric/Non-Gastric P-ATPase And ABC ATPase3-Hydroxy-L-Kynurenine HydrolaseHydroxymethylglutaryl Coenzyme A Synthase (Ir)Hydroxymethylglutaryl Coenzyme A Synthase (Ir)Hydroxymethylglutaryl Coenzyme A Reversible Mitochondrial TransportHydroxymethylglutaryl Coenzyme A Reversible Peroxisomal TransportHydroxymethylglutaryl Coenzyme A LyaseHydroxymethylglutaryl Coenzyme A LyaseL-Homoserine via Sodium SymportHeme Oxygenase 1Hydroxyphenylacetate Transport via Diffusion2-Hydroxyphytanoyl Coenzyme A LyaseCarnitine Fatty-Acyl TransferaseHeptadecanoate Transport into the MitochondriaHeptadecanoate Transport into the MitochondriaFatty Acid Transport via DiffusionHydroxypyruvate DecarboxylaseHydroxypyruvate Decarboxylase, MitochondriaHydroxypyruvate Reductase (NADH)Hydroxypyruvate Reductase (NADPH)Hydroxypyruate Transport, Peroxisomal4-Hydroxyretinoic Acid Transport, NuclearHeparan-N-Sulfatase, LysosomalHeparan-N-Sulfatase, LysosomalHeparan-N-Sulfatase, LysosomalHeparan-N-Sulfatase, LysosomalHeparan-Glucosaminide N-Acetyltransferase, LysosomalHeparan-Glucosaminide N-Acetyltransferase, LysosomalHeparan-Glucosaminide N-Acetyltransferase, LysosomalHeparan-Glucosaminide N-Acetyltransferase, Lysosomal11-Beta-Hydroxysteroid Dehydrogenase Type 111-Beta-Hydroxysteroid Dehydrogenase Type 2Testicular 17-Beta-Hydroxysteroid Dehydrogenase17-Beta-Hydroxysteroid DehydrogenaseHydroxysteroid (17-Beta) Dehydrogenase 4Hydroxysteroid (17-Beta) Dehydrogenase 4Testicular 17-Beta-Hydroxysteroid Dehydrogenase17-Beta-Hydroxysteroid Dehydrogenase17-Beta-Hydroxysteroid Dehydrogenase (Type 7)3 Alpha-Hydroxysteroid Dehydrogenase (Type 3)3 Alpha-Hydroxysteroid Dehydrogenase (Type 3)3 Beta-Hydroxysteroid Dehydrogenase/Delta 5->4-Isomerase Type I3 Beta-Hydroxysteroid Dehydrogenase/Delta 5->4-Isomerase Type I3 Beta-Hydroxysteroid Dehydrogenase/Delta 5->4-Isomerase Type I3 Beta-Hydroxysteroid Dehydrogenase/Delta 5->4-Isomerase Type I3 Beta-Hydroxysteroid Dehydrogenase Type 13 Beta-Hydroxysteroid Dehydrogenase Type 1Hydroxy-Delta-5-Steroid Dehydrogenase, 3 Beta- And Steroid Delta-Isomerase 7Heparan Sulfate Proteoglycan Protease, Lysosomal (Endosome)Heparan Sulfate Transport, Golgi to ExtracellularHeparan Sulfate Transport, Extracellular to LysosomeProton Diffusion, Golgi ApparatusH Transporter, Endoplasmic ReticulumH Transporter, PeroxisomeHypoxanthine Diffusion in PeroxisomeHypothetical EnymeHypotaurine OxidaseBicarbonate Transport (Na/Hco3 Symport)Testicular 17-Beta-Hydroxysteroid DehydrogenaseTransport of (S)-3-Hydroxydecanoyl Coenzyme A from Mitochondria into the CytosolTransport of (S)-3-Hydroxydodecanoyl Coenzyme A from Mitochondria into the CytosolTransport of 3-Hydroxyhexadecanoylcoa from Mitochondria into the CytosolTransport of 3-Hydroxyhexadecenoylcoa from Mitochondria into the CytosolTransport of 3-Hydroxyhexadecenoyl Carnitine into Extra Cellular SpaceTransport of Hexanoyl Coenzyme A (N-C6:0CoA) from Mitochondria into CytosolTransport of 3-Hydroxyhexadecanoyl Carnitine into Extra Cellular SpaceTransport of Hexadecanedioc Acid by DiffusionTransport of Hexadecanedioyl CoaTransport of Hexadecanedioyl CoaTransport of 3-Hydroxyisovalerylcoa from Mitochondria into the CytosolTransport of 3-Hydroxy-Isovaleryl Carnitine into Extra Cellular SpaceTransport of (S)-3-Hydroxyoctadecanoyl Coenzyme A from Mitochondria into the CytosolTransport of 3-Hydroxyoctadecadienoyl Carnitine into Extra Cellular SpaceTransport of 3-Hydroxyoctadecanoyl Carnitine into Extra Cellular SpaceTransport of (S)-3-Hydroxytetradecanoyl Coenzyme A from Mitochondria into the CytosolTransport of 3-Hydroxy-Tetradecanoyl Carnitine into Extra Cellular SpaceTransport of L-Histidine with Symport of Sodium And Antiport of Proton by Snat5 TransporterTransport of L-Histidine by Y+Lat1 Or Y+Lat2 TransportersTransport of Histidine by Y+Lat1 Or Y+Lat2 with Symporter of HTransport of 5-HPETE into the EnterocytesHypotaurine Oxidase, ExtracellularTransport of 3-Hydroxy-L-KynurenineWater And Glycerol Transport by AqpTransport of Palmitoleoyl-CarnitineTransport of Cis-Aconitate, ExtracellularFormation of HomocitrullineAcylcoa Hydrolase, CytosolicHydrolysis of Hexadecenoyl Coenzyme A (N-C16:1CoA) to HexadecanoateFormation of HomocarnosineMalonate Transport, Antiport with ChlorideMalonate Transport, Antiport with BicarbonateTransport of Methylmalonate, Antiport with SulphiteTransport of Methylmalonate, Antiport with SulphateTransport of Methylmalonate, Antiport with Thio-SulphateTransport of Methylmalonate, Antiport with PhsophateTransport of O-Propanoylcarnitine, Sodium SymportFormation of Heptadecanoyl Thanolamide (C17:0)Formation of C16:1-EthanolamideTransport of Hexadecanediocacid by FATPTransport of Hexadecanediocacid by DiffusionTransport of HomogentisateTransport of HomocarnosineTransport of Homocitrulline3- (3-Hydroxyphenyl)Propionate Transport via Proton Symport, Reversible into Caco 2 CellsAcyl-Coenzyme A Hydrolase, MitochondrialTransport of Hexanoate, CytosolTransport of Hexanoate, PeroxisomeAcylcoa Hydrolase, PeroxisomeFormation of TauroursodeoxycholateFormation of GlycoursodeoxycholateFormation of SulfochenodeoxycholateFormation of UrsodeoxycholateFormation of SulfoglycolithocholateTaurolithocholic Acid 3-SulfateTransport of Bile Acid, Tauroursodeoxycholate, Active TransportTransport of Bile Acid, Glycoursodeoxycholate, Active TransportTransport of Bile Acid, Ursodeoxycholate, Active TransportTransport of Bile Acid, Sulfochenodeoxycholate, Active TransportTransport of HisArgCys, ExtracellularTransport of HisArgSer, ExtracellularTransport of HisAsp, ExtracellularTransport of HisCysCys, ExtracellularTransport of HisGlnAla, ExtracellularTransport of HisGlu, ExtracellularTransport of HisGluGln, ExtracellularTransport of HisGlyLys, ExtracellularTransport of HisHisLys, ExtracellularTransport of HisLysAla, ExtracellularTransport of HisLysGlu, ExtracellularTransport of HisLysIle, ExtracellularTransport of HisLysThr, ExtracellularTransport of HisLysVal, ExtracellularTransport of HisMet, ExtracellularTransport of HisMetGln, ExtracellularTransport of HisPheArg, ExtracellularTransport of HisProLys, ExtracellularTransport of HisTrpHis, ExtracellularMetabolism (Formation/Degradation) of HisArgCysMetabolism (Formation/Degradation) of HisArgSerMetabolism (Formation/Degradation) of HisAspMetabolism (Formation/Degradation) of HisCysCysMetabolism (Formation/Degradation) of HisGlnAlaMetabolism (Formation/Degradation) of HisGluMetabolism (Formation/Degradation) of HisGluGlnMetabolism (Formation/Degradation) of HisGlyLysMetabolism (Formation/Degradation) of HisHisLysMetabolism (Formation/Degradation) of HisLysAlaMetabolism (Formation/Degradation) of HisLysGluMetabolism (Formation/Degradation) of HisLysIleMetabolism (Formation/Degradation) of HisLysThrMetabolism (Formation/Degradation) of HisLysValMetabolism (Formation/Degradation) of HisMetMetabolism (Formation/Degradation) of HisMetGlnMetabolism (Formation/Degradation) of HisPheArgMetabolism (Formation/Degradation) of HisProLysMetabolism (Formation/Degradation) of HisTrpHisTransport of Homovanillate by Oat3Transport of Palmitoleoyl-CarnitineTransport of Hexanoate (N-C6:0), MitochondrialTransport of Hexanoate (N-C6:0), PeroxisomeTransport of Hexanoate (N-C6:0), ExtracellularHomocysteine Transport, ExtracellularCarboxylic Acid DissociationH2O Transport via DiffusionHexokinase (D-Glucose:ATP)Hydroxymethylbilane SynthaseHexokinase (D-Fructose:ATP)HistidaseHypoxanthine Phosphoribosyltransferase (Hypoxanthine)Hypoxanthine TransportFormation of Hexanoyl-GlycineTransport of Hexanoyl-GlycineHydrolysis of 7, 10, 13-Hexadecatrienoylcoa to 7, 10, 13-Hexadecatrienoic AcidTransport of 7, 10, 13-Hexadecatrienoic Acid into CytosolTransport of 7, 10, 13-Hexadecatrienoic Acid into Extracellular SpaceDehydrogenation of Heptadecanoyl CoaHydrolysis of Heptadecenoyl CoaTransport of Trans-Delta-2-Heptadecanoic Acid, MitochondrialTransport of Trans-Delta-2-Heptadecanoic Acid, ExtracellularUptake via Octn2 Transporter into Extracellular SpaceTransport of Cholesterol-Ester-Palm, Endoplasmatic Reticulum, within LipoproteinsTransport of Cholesterol-Ester-Palm, Extracellular Space, within LipoproteinsFormation of HDLDegradation of HDLPassive Diffusion into Extracellular SpaceHexosaminidase A, LysosomalHexosaminidase A, LysosomalHexosaminidase A, Plasma MembraneHexosaminidase A;Lysosomal Or Hexosaminidase B;LysosomalHMR_0155Carboxylic Acid:Coa Ligase (AMP-Forming)HMR_0157HMR_0167Butyrate Coenzyme A LigaseButyrate Coenzyme A LigaseHMR_0182Long-Chain-Fatty-Acid Coenzyme A LigasePalmitoyl Coenzyme A HydrolasePalmitoyl Coenzyme A HydrolasePalmitoyl Coenzyme A HydrolasePalmitoyl Coenzyme A HydrolasePalmitoyl Coenzyme A HydrolasePalmitoyl Coenzyme A HydrolasePalmitoyl Coenzyme A HydrolaseHMR_0467Glycerol-3-Phosphate Dehydrogenase [NAD (P)+]Sn-Glycerol-3-Phosphate: (Acceptor) 2-OxidoreductaseCDP-Diacylglycerol-Glycerol-3-Phosphate 3-PhosphatidyltransferaseCDP-Diacylglycerol:Phosphatidylglycerol 3-PhosphatidyltransferaseHMR_0587Ethanolamine Ammonia-Lyase (Acetaldehyde-Forming)S-Adenosyl-L-Methionine:Phosphatidylethanolamine N-MethyltransferaseS-Adenosyl-L-Methionine:Phosphatidyl-N-Methylethanolamine N-MethyltransferaseS-Adenosyl-L-Methionine:Phosphatidyl-N-Dimethylethanolamine N-MethyltransferaseCeramide GlucosyltransferaseHMR_0765HMR_0770GalactosylceramidaseSphingomyelin Phosphodiesterase (N-Acetylneuraminyl)-Galactosylglucosylceramide N-AcetylgalactosaminyltransferaseGanglioside GalactosyltransferaseBeta-Galactoside Alpha-2, 3-SialyltransferaseBeta-N-AcetylhexosaminidaseHMR_0822Lactosylceramide Alpha-2, 3-Sialyltransferase (N-Acetylneuraminyl)-Galactosylglucosylceramide N-AcetylgalactosaminyltransferaseGanglioside GalactosyltransferaseBeta-Galactoside Alpha-2, 3-SialyltransferaseHMR_0848Lactosylceramide Alpha-2, 3-SialyltransferaseAlpha-N-Acetylneuraminate Alpha-2, 8-SialyltransferaseLactosylceramide 1, 3-N-Acetyl-Beta-D-GlucosaminyltransferaseGlucosaminylgalactosylglucosylceramide Beta-GalactosyltransferaseGalactoside 2-Alpha-L-FucosyltransferaseFucosylgalactoside 3-Alpha-Galactosyltransferase3-Galactosyl-N-Acetylglucosaminide 4-Alpha-L-FucosyltransferaseLeukotriene-C4 SynthaseGamma-GlutamyltransferaseHMR_1095HMR_1104HMR_1135HMR_1242Carbonyl Reductase (NADPH)HMR_1283Prostaglandin-Endoperoxide SynthaseProstaglandin-Endoperoxide SynthaseHMR_1311HMR_1315HMR_1316HMR_1317HMR_1318HMR_1321 (5Z, 13E)- (15S)-9Alpha, 11Alpha, 15-Trihydroxyprosta-5, 13-Dienoate:NADP+ 11-OxidoreductaseHMR_1331HMR_1373Farnesyl-Diphosphate:Farnesyl-Diphosphate Farnesyltransferase (2E, 6E)-Farnesyl Diphosphate SynthaseCholesterol:NADP+ Delta7-OxidoreductaseCholate Coenzyme A LigaseHMR_1623Cholate Coenzyme A Ligase7Alpha-Hydroxycholest-4-En-3-One 12Alpha-Hydroxylase3-Hydroxyacyl Coenzyme A DehydrogenasePropanoyl Coenzyme A C-AcyltransferaseCholestanetriol 26-MonooxygenaseCholestanetriol 26-MonooxygenaseHMR_17013Alpha, 7Alpha, 12Alpha-Trihydroxy-5Beta-Cholest-24-Enoyl Coenzyme A HydrataseCholest-5-Ene-3Beta, 7Alpha-Diol 3Beta-Dehydrogenase7Alpha-Hydroxycholest-4-En-3-One 12Alpha-HydroxylaseDelta4-3-Oxosteroid 5Beta-ReductaseDelta4-3-Oxosteroid 5Beta-Reductase3Alpha-Hydroxysteroid 3-Dehydrogenase (Si-Specific)3Alpha-Hydroxysteroid 3-Dehydrogenase (Si-Specific)Cholesterol 25-HydroxylaseGlycodeoxycholate Amidohydrolase3Beta-Hydroxy-Delta5-Steroid Dehydrogenase3Beta-Hydroxy-Delta5-Steroid DehydrogenaseSteroid Delta-IsomeraseSteroid Delta-IsomeraseDelta4-3-Oxosteroid 5Beta-Reductase3 (Or 17)Alpha-Hydroxysteroid DehydrogenaseHMR_2087PeroxidasePeroxidaseHMR_2090Stearoyl Coenzyme A 9-DesaturaseLinoleoyl Coenzyme A, Ferrocytochrome B5:Oxygen Oxidoreductase (6, 7 Cis-Dehydrogenating)HMR_2374HMR_2376HMR_2391Linoleate 13S-LipoxygenaseHMR_2472HMR_2558HMR_2569Prostaglandin-Endoperoxide SynthaseCarnitine O-PalmitoyltransferaseHMR_2603Carnitine O-AcetyltransferaseCarnitine O-PalmitoyltransferaseHMR_2609Carnitine O-AcetyltransferaseHMR_2612Carnitine O-AcetyltransferaseHMR_2624HMR_2634HMR_2644HMR_2655Carnitine O-PalmitoyltransferaseHMR_2667Carnitine O-AcetyltransferaseHMR_2673HMR_2679Carnitine O-PalmitoyltransferaseHMR_2703Carnitine O-AcetyltransferaseCarnitine O-PalmitoyltransferaseHMR_2712Carnitine O-AcetyltransferaseHMR_2715HMR_2718HMR_2722HMR_2727HMR_2731HMR_2744HMR_2748HMR_2753HMR_2757HMR_2760HMR_2764HMR_2817Carnitine O-AcetyltransferaseHMR_2865Carnitine O-AcetyltransferaseHMR_2884Carnitine O-AcetyltransferaseHMR_2888Carnitine O-AcetyltransferaseAcyl Coenzyme A OxidaseHMR_3106Medium-Chain Acyl Coenzyme A DehydrogenaseEnoyl Coenzyme A Hydratase3-Hydroxyacyl Coenzyme A DehydrogenaseAcetyl Coenzyme A C-AcyltransferaseEnoyl Coenzyme A Hydratase3-Hydroxyacyl Coenzyme A DehydrogenaseAcetyl Coenzyme A C-AcyltransferaseMedium-Chain Acyl Coenzyme A DehydrogenaseMedium-Chain Acyl Coenzyme A DehydrogenaseAcyl Coenzyme A OxidaseEnoyl Coenzyme A HydrataseEnoyl Coenzyme A HydrataseEnoyl Coenzyme A HydrataseEnoyl Coenzyme A Hydratase2, 4-Dienoyl Coenzyme A Reductase (NADPH)Dodecenoyl Coenzyme A IsomeraseEnoyl Coenzyme A Hydratase3-Hydroxyacyl Coenzyme A DehydrogenaseAcetyl Coenzyme A C-AcyltransferaseHMR_3520Aspartate Ammonia-LyaseArginine DeiminasePropane-1, 2-Diol:NAD+ 1-Oxidoreductase(R)-Lactate:Ferricytochrome-C 2-OxidoreductaseHMR_3867Histamine N-MethyltransferaseHMR_3951HMR_3953Nucleoside-Triphosphate DiphosphataseL-Cysteine:NAD+ Oxidoreductase;Non-Specific Polyamine OxidaseAldehyde Dehydrogenase (NAD+)UDP-D-Glucuronate Carboxy-Lyase (UDP-D-Xylose-Forming)NAD+ DiphosphataseHMR_4266Acid PhosphataseDeamido-NAD+:Ammonia Ligase (AMP-Forming)HMR_4284Uracil PhosphoribosyltransferaseL-Ornithine Carboxy-Lyase (Putrescine-Forming)(R)-Mevalonate:NADP+ Oxidoreductase (Coa Acylating)dCTP DeaminaseHMR_4696N, N-Dimethylglycine:Electron-Transfer Flavoprotein Oxidoreductase (Demethylating)S-Adenosyl-L-Methionine:Sarcosine N-MethyltransferaseHMR_4756Bilirubin:NAD+ OxidoreductaseL-Proline, 2-Oxoglutarate:Oxygen Oxidoreductase (4-Hydroxylating)HMR_4782HMR_4783HMR_4938HMR_4957HMR_5101Uridine KinaseL-Amino-Acid OxidaseHMR_5420HMR_6385HMR_6500FADH2:NADP+ OxidoreductaseHMR_6533HMR_65341D-Myo-Inositol-3-Phosphate Lyase (Isomerizing)Urate:Oxygen OxidoreductaseHMR_6617HMR_6619L-Tyrosine:Oxygen OxidoreductaseCatechol O-MethyltransferaseL-Tyrosine:Oxygen Oxidoreductase (Deaminating)(R)-4-Hydroxyphenyllactate Dehydrogenase4-Coumarate:Coa Ligase (AMP-Forming)HMR_67854-Hydroxybenzoyl Coenzyme A HydrolaseAldehyde Dehydrogenase [NAD (P)+]HMR_6986HMR_7197HMR_7198HMR_7199HMR_7431HMR_7432L-Phenylalanine:Oxygen Oxidoreductase (Decarboxylating)HMR_7700Glycolate:Oxygen 2-OxidoreductaseHMR_7711HMR_7712Alpha-D-Glucose 6-Phosphate Ketol-IsomeraseBeta-D-Glucose 6-Phosphate Ketol-Isomerase2-Phenylacetamide AmidohydrolaseHMR_7757HMR_7758HMR_7903HMR_7949HMR_7977HMR_8418HMR_8475HMR_8476Glyoxylate Reductase (NADP+)HMR_8505HMR_85103-Phospho-D-Glyceroyl-Phosphate:Alpha-D-Glucose-1-Phosphate 6-PhosphotransferaseHMR_8670HMR_8776HMR_8877HMR_8884HMR_9179HMR_9180HMR_9187HMR_9189HMR_9191HMR_9583HMR_9584HMR_9590HMR_9604HMR_9605HMR_9626HMR_9627HMR_9634HMR_9638HMR_9639HMR_9674HMR_9680HMR_9720HMR_9797Glutaminase3-Oxopropionyl Coenzyme A:NAD+ OxidoreductaseHMR_9804Sn-Glycero-3-Phosphocholine CholinephosphohydrolasePresqualene-Diphosphate Diphosphate-Lyase (Reducing, Squalene-Forming)3Alpha, 7Alpha, 12Alpha-Trihydroxy-5Beta-Cholest-24-Enoyl Coenzyme A HydrataseHMR_6672HC02220tHCA24GScHCA24GSrHCA24GteHCA24GtrHCA6GScHCA6GSrHCA6GteHCA6GtrHYOCHOLabcHYOCHOLtHYOCHOLt2HYOCHOLtrHtmi (BBB) (BBB_H[CSF]upt)
   Hydrogen Ion [bc] => Hydrogen Ion [csf]

919. Exchange of Proton (from[e] tocerebrospinal fluid) (Brain_EX_h(e)_[csf])
   Hydrogen Ion [extracellular space] <=> Hydrogen Ion [csf]

920. Scord_EX_h(e)_[csf]
   Hydrogen Ion [extracellular space] <=> Hydrogen Ion [csf]